blankName (saracardoso/Metabolic_Models): Cholesterol biosynthesis 2
Organism: Homo sapiens
4 reactions and 3 genes.

reaction | equation | compartment | EC | gene rule | PMID
MAR01533 | 5alpha-cholesta-7,24-dien-3beta-ol + H+ + NADPH => lathosterol + NADP+ | cytosol | 1.3.1.72 | DHCR24 | 7946524 Closed in the default model.
MAR01557 | H+ + lathosterol + NADH + O2 => 2 H2O + NAD+ + provitamin D3 | cytosol | 1.14.21.6 | SC5D | 11731337, 7946524
MAR01565 | H+ + NADPH + provitamin D3 => cholesterol + NADP+ | cytosol | 1.3.1.21 | DHCR7 | 15670717, 7946524, 9465114
MAR01558 | H+ + lathosterol + NADPH + O2 => 2 H2O + NADP+ + provitamin D3 | cytosol | 1.14.21.6 | SC5D | 11731337, 7946524 Closed in the default model.

Genes: DHCR24, SC5D, DHCR7